L-methionine biosynthesis II (plants) in an organism or community that the file does not name
Subsystem of filtered-Reactions.tbl (DriesClose/Validation-PaRMMoSaHN), a genome-scale metabolic model of an organism or community that the file does not name. It holds 17 reactions and 5 genes.

1. ATP:L-homoserine O-phosphotransferase, EC 2.7.1.39
   ATP + L-Homoserine → H+ + ADP + O-Phospho-L-homoserine  (cytosol)
   Genes: BCPNCO_06490
   KEGG R01771; MetaNetX MNXR100737

2. O-phosphorylhomoserine:selenocysteine Se-(3-amino-3-carboxypropyl)transferase, EC 2.5.1.48
   O-Phospho-L-homoserine + Selenocysteine → Phosphate + Selenocystathionine  (cytosol)
   Genes: BCPNCO_02180 or BCPNCO_02185 or BCPNCO_04915

3. Selenocystathionine L-homocysteine-lyase (deaminating), EC 4.4.1.13, 4.4.1.6, 4.4.1.8
   H2O + Selenocystathionine → Pyruvate + NH3 + Selenohomocysteine  (cytosol)
   Genes: BCPNCO_04915
   KEGG R04941; MetaNetX MNXR104316

4. L-Cystine L-Cysteine-lyase (deaminating), EC 4.4.1.1, 4.2.1.15
   H2O + L-Cystine ⇌ Pyruvate + NH3 + Thiocysteine  (cytosol)
   Genes: BCPNCO_00570 or BCPNCO_02180 or BCPNCO_02185 or BCPNCO_04915
   KEGG R02408; MetaNetX MNXR96943

5. O-Acetylhomoserine succinate-lyase (adding cysteine), EC 2.5.1.48
   Selenocysteine + O-Acetylhomoserine ⇌ H+ + Acetate + Selenocystathionine  (cytosol)
   Genes: BCPNCO_02180 or BCPNCO_02185 or BCPNCO_04915

6. O-Acetyl-L-homoserine succinate-lyase (adding cysteine), EC 2.5.1.48
   O-Acetyl-L-homoserine + L-Cysteine ⇌ H+ + Acetate + Cystathionine  (cytosol)
   Genes: BCPNCO_02180 or BCPNCO_02185 or BCPNCO_04915

7. Cystathionine L-homocysteine-lyase (deaminating), EC 4.4.1.13, 4.4.1.6, 4.4.1.8
   H2O + Cystathionine → Pyruvate + NH3 + Homocysteine  (cytosol)
   Genes: BCPNCO_04915

8. O4-succinyl-L-homoserine:hydrogen sulfide S-(3-amino-3-carboxypropyl)transferase, EC 2.5.1.48
   H2S + O-Succinyl-L-homoserine ⇌ Homocysteine + Succinate  (cytosol)
   Genes: BCPNCO_02180 or BCPNCO_02185 or BCPNCO_04915
   KEGG R01288; MetaNetX MNXR104382

9. O-Succinyl-L-homoserine succinate-lyase (adding cysteine), EC 2.5.1.48
   H+ + Succinate + Cystathionine ⇌ L-Cysteine + O-Succinyl-L-homoserine  (cytosol)
   Genes: BCPNCO_02180 or BCPNCO_02185 or BCPNCO_04915
   KEGG R02508; MetaNetX MNXR107552

10. L-Cysteine hydrogen-sulfide-lyase (deaminating; pyruvate-forming), EC 4.4.1.1, 4.2.1.15
   H2O + L-Cysteine → H+ + Pyruvate + NH3 + H2S  (cytosol)
   Genes: BCPNCO_00570 or BCPNCO_02180 or BCPNCO_02185 or BCPNCO_04915
   KEGG R00782; MetaNetX MNXR96994

11. O-Succinyl-L-homoserine succinate-lyase (adding cysteine), EC 2.5.1.48
   L-Cysteine + O-Succinyl-L-homoserine ⇌ H+ + Succinate + (2R)-2-azaniumyl-4-{[(2R)-2-azaniumyl-2-carboxylatoethyl]sulfanyl}butanoate  (cytosol)
   Genes: BCPNCO_02180 or BCPNCO_02185 or BCPNCO_04915

12. O4-succinyl-L-homoserine:L-selenocysteine Se-(3-amino-3-carboxypropyl)transferase, EC 2.5.1.48
   Selenocysteine + O-Succinylhomoserine ⇌ H+ + Succinate + Selenocystathionine  (cytosol)
   Genes: BCPNCO_02180 or BCPNCO_02185 or BCPNCO_04915

13. O-phosphorylhomoserine:selenocysteine Se-(3-amino-3-carboxypropyl)transferase, EC 2.5.1.48
   Selenocysteine + O-Phosphorylhomoserine ⇌ Phosphate + H+ + Selenocystathionine  (cytosol)
   Genes: BCPNCO_02180 or BCPNCO_02185 or BCPNCO_04915
   KEGG R04944; MetaNetX MNXR109239

14. L-cystathionine L-homocysteine-lyase (deaminating; pyruvate-forming), EC 4.4.1.13, 4.4.1.6, 4.4.1.8
   H2O + (2R)-2-azaniumyl-4-{[(2R)-2-azaniumyl-2-carboxylatoethyl]sulfanyl}butanoate → Pyruvate + NH3 + Homocysteine  (cytosol)
   Genes: BCPNCO_04915

15. O-succinylhomoserine lyase (methanethiol), EC 2.5.1.48
   MTTL + O-Succinyl-L-homoserine → H+ + L-Methionine + Succinate  (cytosol)
   Genes: BCPNCO_02180 or BCPNCO_02185 or BCPNCO_04915

16. S-Alkyl-L-cysteine alkylthiol-lyase (deaminating), EC 4.4.1.13, 4.4.1.6, 4.4.1.8
   H2O + H+ + S-Alkyl-L-cysteine → Pyruvate + NH3 + Alkyl thiol  (cytosol)
   Genes: BCPNCO_04915
   KEGG R02953; MetaNetX MNXR107849

17. RS-CH2-CH(NH3+)COO- thiol-lyase (deaminating), EC 4.4.1.13, 4.4.1.6, 4.4.1.8
   H2O + H+ + S-Aryl-L-cysteine → Pyruvate + NH3 + RSH  (cytosol)
   Genes: BCPNCO_04915
   KEGG R03528; MetaNetX MNXR108231